One subsystem of Path2Models BMID000000141864, a genome-scale metabolic model of Maricaulis maris (strain MCS10): 17 reactions and 21 genes.
The model assigns no subsystems; reactions are grouped by the KEGG pathway of their KEGG reaction, so a group may be only a fragment of its pathway. Arrows are two-way because the pipeline did not curate directions.

1. alpha-D-Glucose 6-phosphate ketol-isomerase, EC 5.3.1.9
   beta-D-fructofuranose 6-phosphate(2-) <=> alpha-D-glucose 6-phosphate(2-)  (intracellular)
   Genes: Mmar10_2431 or MetaCyc_GHNB_2482_MONOMER

2. alpha-D-Glucose 1-phosphate 1,6-phosphomutase, EC 5.4.2.10, 5.4.2.2, 5.4.2.5, 5.4.2.6, 5.4.2.8
   alpha-D-glucose 6-phosphate(2-) <=> alpha-D-glucose 1-phosphate(2-)  (intracellular)
   Genes: Mmar10_2488 or MetaCyc_GHNB_2539_MONOMER

3. UTP:alpha-D-glucose-1-phosphate uridylyltransferase, EC 2.7.7.9
   H(+) + diphosphate(3-) + UDP-D-glucose(2-) <=> H(+) + UTP (3-) + alpha-D-glucose 1-phosphate(2-)  (intracellular)
   Genes: Mmar10_2491 or MetaCyc_GHNB_2542_MONOMER

4. UDP-glucose glucophosphohydrolase, EC 3.6.1.45, 3.6.1.8, 3.6.1.9
   H2O + UDP-D-glucose(2-) <=> 2 H(+) + UMP(2-) + alpha-D-glucose 1-phosphate(2-)  (intracellular)
   Genes: Mmar10_1450

5. ATP:alpha-D-glucose 6-phosphotransferase, EC 2.7.1.1, 2.7.1.2
   H(+) + alpha-D-glucose 6-phosphate(2-) + ADP <=> ATP + alpha-D-glucose  (intracellular)
   Genes: Mmar10_2672

6. sucrose alpha-glucohydrolase, EC 3.2.1.20, 3.2.1.21, 3.2.1.22, 3.2.1.26, 3.2.1.48
   sucrose + H2O <=> beta-D-fructofuranose + alpha-D-glucose  (intracellular)
   Genes: Mmar10_2736 or Mmar10_2740

7. D-Glucoside glucohydrolase, EC 3.2.1.21
   H2O + D-glucoside <=> a primary alcohol + alpha-D-glucose  (intracellular)
   Genes: Mmar10_0249 or Mmar10_2726 or Mmar10_2729

8. maltose glucohydrolase, EC 3.2.1.20
   maltose + H2O <=> 2 alpha-D-glucose  (intracellular)
   Genes: Mmar10_2736 or Mmar10_2740

9. alpha-D-Glucose 6-phosphate phosphohydrolase, EC 3.1.3.9
   H2O + alpha-D-glucose 6-phosphate(2-) <=> phosphate + alpha-D-glucose  (intracellular)
   Genes: Mmar10_2672

10. UDPglucose:D-glucose-6-phosphate 1-alpha-D-glucosyltransferase, EC 2.4.1.15
   H(+) + UDP + alpha,alpha-trehalose 6-phosphate(2-) <=> alpha-D-glucose 6-phosphate(2-) + UDP-D-glucose(2-)  (intracellular)
   Genes: Mmar10_1020 or MetaCyc_GHNB_1035_MONOMER

11. UDP-glucose:NAD+ 6-oxidoreductase, EC 1.1.1.22
   H2O + UDP-D-glucose(2-) + 2 NAD(+) <=> 3 H(+) + 2 NADH(2-) + UDP-alpha-D-glucuronate(3-)  (intracellular)
   Genes: Mmar10_2489 or MetaCyc_GHNB_2540_MONOMER

12. UDP-glucuronate 4-epimerase, EC 5.1.3.6
   UDP-alpha-D-galacturonate <=> UDP-alpha-D-glucuronate(3-)  (intracellular)
   Genes: Mmar10_2492

13. cellobiose glucohydrolase, EC 3.2.1.21
   H2O + cellobiose <=> 2 beta-D-glucose  (intracellular)
   Genes: Mmar10_0249 or Mmar10_2726 or Mmar10_2729

14. 1,4-beta-D-Glucan glucohydrolase, EC 3.2.1.21
   H2O + Cellulose <=> beta-D-glucose + Cellulose  (intracellular)
   Genes: Mmar10_0249 or Mmar10_2726 or Mmar10_2729

15. Trehalose-6-phosphate phosphohydrolase, EC 3.1.3.12
   H2O + alpha,alpha-trehalose 6-phosphate(2-) <=> alpha,alpha-trehalose + phosphate  (intracellular)
   Genes: Mmar10_1019 or MetaCyc_GHNB_1034_MONOMER

16. 1,4-alpha-D-Glucan:1,4-alpha-D-glucan 4-alpha-D-glycosyltransferase, EC 2.4.1.25
   maltose <=> D-glucopyranose + linear maltodextrin  (intracellular)
   Genes: Mmar10_2736 or Mmar10_2740

17. 1,3-beta-D-Glucan glucanohydrolase, EC 3.2.1.39
   H2O + 1,3-beta-D-Glucan <=> 1,3-beta-D-Glucan + D-glucopyranose  (intracellular)
   Genes: Mmar10_0247

Subsystem: Starch and sucrose metabolism